One subsystem of ecoli_k12-draft (kshitijtandon/fisabio-gapseq-workshop), a genome-scale metabolic model of an organism or community that the file does not name: 4 reactions and 1 gene.

- NAD + Cholate → H+ + NADH + 3alpha,12alpha-Dihydroxy-7-oxo-5beta-cholanate in the cytosol. 3alpha,7alpha,12alpha-Trihydroxy-5beta-cholanate:NAD+ 7-oxidoreductase (EC 1.1.1.159), encoded by NP_416136.1.
- NAD + Chenodiol → H+ + NADH + (3alpha,5beta)-3-hydroxy-7-oxocholan-24-oate in the cytosol. chenodeoxycholate dehydrogenase chenodeoxycholate dehydrogenase (EC 1.1.1.159), encoded by NP_416136.1.
- NAD [cytosol] + Cholate [extracellular space] → H+ [cytosol] + NADH [cytosol] + 3alpha,12alpha-Dihydroxy-7-oxo-5beta-cholanate [extracellular space]. 7-alpha hydroxysteroid dehydrogenase, NAD+ dependent, cholate specific (EC 1.1.1.159), encoded by NP_416136.1.
- NAD [cytosol] + Chenodiol [extracellular space] → H+ [cytosol] + NADH [cytosol] + (3alpha,5beta)-3-hydroxy-7-oxocholan-24-oate [extracellular space]. 7-alpha hydroxysteroid dehydrogenase, NAD+ dependent (EC 1.1.1.159), encoded by NP_416136.1.

Subsystem: ursodeoxycholate biosynthesis (bacteria)